TBhypometabat3765Balanced (celawson87/reverseEcology): YgfZ|TCA Cycle|Succinate dehydrogenase|Serine-glyoxylate cycle
Organism: an organism or community that the file does not name
3 reactions and 2 genes.

- Fumarate + Menaquinol 8 <-> Succinate + Menaquinone 8 in the cytoplasm. fumarate reductase (EC 1.3.99.1), encoded by (kb|g.250091.CDS.840 and kb|g.250091.CDS.839) or kb|g.250091.CDS.839.
- Fumarate + 2-Demethylmenaquinol 8 <-> Succinate + 2-Demethylmenaquinone 8 in the cytoplasm. fumarate reductase (EC 1.3.99.1), encoded by (kb|g.250091.CDS.840 and kb|g.250091.CDS.839) or kb|g.250091.CDS.839.
- Succinate + Ubiquinone-8 <-> Fumarate + Ubiquinol-8 in the cytoplasm. succinate dehydrogenase (irreversible) (EC 1.3.99.1), encoded by (kb|g.250091.CDS.840 and kb|g.250091.CDS.839) or kb|g.250091.CDS.839.

Genes: kb|g.250091.CDS.840, kb|g.250091.CDS.839